Nucleotide metabolism - Archaeoglobus fulgidus DSM 8774
KEGG pathway afg01232
Organism: Archaeoglobus fulgidus DSM 8774 (Prokaryotes > Archaea > Methanobacteriota > Archaeoglobus)
Derived from the reference map by orthology, which does not show that the pathway is active here.
Class: Pathway map

## Pyrimidine ribonucleotide biosynthesis, UMP => UDP/UTP,CDP/CTP (module M00052, complete in this genome)
1. UMP <=> UDP. ATP + UMP <=> ADP + UDP (R00158, EC 2.7.4.22). Catalysed by uridylate kinase: AFULGI_00023100.
2. UDP <=> UTP. ATP + UDP <=> ADP + UTP (R00156, EC 2.7.4.6). Catalysed by nucleoside-diphosphate kinase: AFULGI_00008480.
3. UTP => CTP. ATP + UTP + Ammonia <=> ADP + Orthophosphate + CTP (R00571, EC 6.3.4.2). Catalysed by CTP synthase: AFULGI_00002390. Alternatively: ATP + UTP + L-Glutamine + H2O <=> ADP + Orthophosphate + CTP + L-Glutamate (R00573, EC 6.3.4.2). Catalysed by CTP synthase: AFULGI_00002390.
4. CTP <=> CDP. ATP + CDP <=> ADP + CTP (R00570, EC 2.7.4.6). Catalysed by nucleoside-diphosphate kinase: AFULGI_00008480.

## Adenine ribonucleotide biosynthesis, IMP => ADP,ATP (module M00049, complete in this genome)
1. IMP => N6-(1,2-Dicarboxyethyl)-AMP. GTP + IMP + L-Aspartate <=> GDP + Orthophosphate + N6-(1,2-Dicarboxyethyl)-AMP (R01135, EC 6.3.4.4). Catalysed by adenylosuccinate synthase: AFULGI_00009250.
2. N6-(1,2-Dicarboxyethyl)-AMP => AMP. N6-(1,2-Dicarboxyethyl)-AMP <=> Fumarate + AMP (R01083, EC 4.3.2.2). Catalysed by adenylosuccinate lyase: AFULGI_00025350.
3. AMP <=> ADP. ATP + AMP <=> 2 ADP (R00127, EC 2.7.4.3). Catalysed by adenylate kinase: AFULGI_00007560; adenylate kinase: AFULGI_00022650.
4. ADP <=> ATP. ATP + NDP <=> ADP + Nucleoside triphosphate (R00331, EC 2.7.4.6). Catalysed by nucleoside-diphosphate kinase: AFULGI_00008480.

## Deoxyribonucleotide biosynthesis, ADP/GDP/CDP/UDP => dATP/dGTP/dCTP/dUTP (module M00053, partly present)
1. ADP => dADP. dADP + Thioredoxin disulfide + H2O <=> Thioredoxin + ADP (R02017, EC 1.17.4.1). Catalysed by ribonucleoside-diphosphate reductase alpha chain: AFULGI_00019130.
2. dADP <=> dATP. ATP + dADP <=> ADP + dATP (R01137, EC 2.7.4.6). Catalysed by nucleoside-diphosphate kinase: AFULGI_00008480.
3. New starting compound: GDP => dGDP. dGDP + Thioredoxin disulfide + H2O <=> GDP + Thioredoxin (R02019, EC 1.17.4.1). Catalysed by ribonucleoside-diphosphate reductase alpha chain: AFULGI_00019130.
4. dGDP <=> dGTP. ATP + dGDP <=> ADP + dGTP (R01857, EC 2.7.4.6). Catalysed by nucleoside-diphosphate kinase: AFULGI_00008480.
5. New starting compound: CDP => dCDP. dCDP + Thioredoxin disulfide + H2O <=> Thioredoxin + CDP (R02024, EC 1.17.4.1). Catalysed by ribonucleoside-diphosphate reductase alpha chain: AFULGI_00019130.
6. dCDP <=> dCTP. ATP + dCDP <=> ADP + dCTP (R02326, EC 2.7.4.6). Catalysed by nucleoside-diphosphate kinase: AFULGI_00008480.
7. New starting compound: UDP <=> dUDP. dUDP + Thioredoxin disulfide + H2O <=> Thioredoxin + UDP (R02018, EC 1.17.4.1). Catalysed by ribonucleoside-diphosphate reductase alpha chain: AFULGI_00019130.
8. dUDP <=> dUTP. ATP + dUDP <=> ADP + dUTP (R02331, EC 2.7.4.6). Catalysed by nucleoside-diphosphate kinase: AFULGI_00008480.

## Pyrimidine deoxyribonucleotide biosynthesis, UDP => dTTP (module M00938, partly present)
1. UDP <=> dUDP. Reaction R02018 (AFULGI_00019130), as in step 7 of module M00053.
2. dUDP <=> dUTP. Reaction R02331 (AFULGI_00008480), as in step 8 of module M00053.
3. dUTP => dUMP. dUTP + H2O <=> dUMP + Diphosphate (R02100, EC 3.6.1.23). Catalysed by dUTP diphosphatase: AFULGI_00012050.
4. dUMP => dTMP. dUMP + 5,10-Methylenetetrahydrofolate <=> Dihydrofolate + dTMP (R02101, EC 2.1.1.45). Catalysed by thymidylate synthase: AFULGI_00023150.
5. dTMP => dTDP. ATP + dTMP <=> ADP + dTDP (R02094, EC 2.7.4.9). Catalysed by dTMP kinase: AFULGI_00000540, AFULGI_00014190.
6. dTDP <=> dTTP. ATP + dTDP <=> ADP + dTTP (R02093, EC 2.7.4.6). Catalysed by nucleoside-diphosphate kinase: AFULGI_00008480.

## Guanine ribonucleotide biosynthesis, IMP => GDP,GTP (module M00050, partly present)
1. IMP => Xanthosine 5'-phosphate. Reaction R01130. No gene is listed for this step.
2. Xanthosine 5'-phosphate => GMP. ATP + Xanthosine 5'-phosphate + Ammonia <=> AMP + Diphosphate + GMP (R01230, EC 6.3.5.2). Catalysed by GMP synthase (glutamine-hydrolysing): AFULGI_00002400, AFULGI_00014310. Alternatively: ATP + Xanthosine 5'-phosphate + L-Glutamine + H2O <=> AMP + Diphosphate + GMP + L-Glutamate (R01231, EC 6.3.5.2). Catalysed by GMP synthase (glutamine-hydrolysing): AFULGI_00002400, AFULGI_00014310.
3. GMP <=> GDP. Reaction R00332. No gene is listed for this step.
4. GDP <=> GTP. ATP + GDP <=> ADP + GTP (R00330, EC 2.7.4.6). Catalysed by nucleoside-diphosphate kinase: AFULGI_00008480.

## Further reactions
* IMP => Inosine. IMP + H2O <=> Inosine + Orthophosphate (R01126, EC 3.1.3.5). Catalysed by 5'/3'-nucleotidase: AFULGI_00010320.
* AMP => Adenosine. AMP + H2O <=> Adenosine + Orthophosphate (R00183, EC 3.1.3.5). Catalysed by 5'/3'-nucleotidase: AFULGI_00010320.
* GMP => Guanosine. GMP + H2O <=> Guanosine + Orthophosphate (R01227, EC 3.1.3.5). Catalysed by 5'/3'-nucleotidase: AFULGI_00010320.
* AMP => Adenine. AMP + Orthophosphate <=> Adenine + D-Ribose 1,5-bisphosphate (R10836, EC 2.4.2.57). Catalysed by AMP phosphorylase: AFULGI_00014530, AFULGI_00014540.
* dGMP => Deoxyguanosine. dGMP + H2O <=> Deoxyguanosine + Orthophosphate (R01968, EC 3.1.3.5). Catalysed by 5'/3'-nucleotidase: AFULGI_00010320.
* UMP => Uridine. UMP + H2O <=> Uridine + Orthophosphate (R00963, EC 3.1.3.5). Catalysed by 5'/3'-nucleotidase: AFULGI_00010320.
* UMP => Uracil. UMP + Orthophosphate <=> Uracil + D-Ribose 1,5-bisphosphate (R10838, EC 2.4.2.57). Catalysed by AMP phosphorylase: AFULGI_00014530, AFULGI_00014540.
* CMP => Cytidine. CMP + H2O <=> Cytidine + Orthophosphate (R00511, EC 3.1.3.5). Catalysed by 5'/3'-nucleotidase: AFULGI_00010320.
* CMP <=> CDP. ATP + CMP <=> ADP + CDP (R00512, EC 2.7.4.25). Catalysed by CMP/dCMP kinase: AFULGI_00021590.
* CMP => Cytosine. CMP + Orthophosphate <=> Cytosine + D-Ribose 1,5-bisphosphate (R10837, EC 2.4.2.57). Catalysed by AMP phosphorylase: AFULGI_00014530, AFULGI_00014540.
* dCMP => dUMP. dCMP + H2O <=> dUMP + Ammonia (R01663, EC 3.5.4.12). Catalysed by dCMP deaminase: AFULGI_00020150.
* dUMP => dUDP. ATP + dUMP <=> ADP + dUDP (R02098, EC 2.7.4.9). Catalysed by dTMP kinase: AFULGI_00000540, AFULGI_00014190.
* dUMP => Deoxyuridine. dUMP + H2O <=> Deoxyuridine + Orthophosphate (R02102, EC 3.1.3.5). Catalysed by 5'/3'-nucleotidase: AFULGI_00010320.
* dCMP => Deoxycytidine. dCMP + H2O <=> Deoxycytidine + Orthophosphate (R01664, EC 3.1.3.5). Catalysed by 5'/3'-nucleotidase: AFULGI_00010320.
* dCMP <=> dCDP. ATP + dCMP <=> ADP + dCDP (R01665, EC 2.7.4.25). Catalysed by CMP/dCMP kinase: AFULGI_00021590.
* dTMP => Thymidine. dTMP + H2O <=> Thymidine + Orthophosphate (R01569, EC 3.1.3.5). Catalysed by 5'/3'-nucleotidase: AFULGI_00010320.
* Xanthosine 5'-phosphate => Xanthosine. Xanthosine 5'-phosphate + H2O <=> Xanthosine + Orthophosphate (R02719, EC 3.1.3.5). Catalysed by 5'/3'-nucleotidase: AFULGI_00010320.
* ATP => ADP. ATP + H2O <=> ADP + Orthophosphate (R00086, EC 3.6.1.15). Catalysed by nucleoside-triphosphatase: AFULGI_00009000.
* XTP => Xanthosine 5'-phosphate. XTP + H2O <=> Xanthosine 5'-phosphate + Diphosphate (R02720, EC 3.6.1.66). Catalysed by XTP/dITP diphosphohydrolase: AFULGI_00025300.
* dIDP <=> dITP. ATP + dIDP <=> ADP + dITP (R03530, EC 2.7.4.6). Catalysed by nucleoside-diphosphate kinase: AFULGI_00008480.
* dITP => 2'-Deoxyinosine 5'-phosphate. dITP + H2O <=> 2'-Deoxyinosine 5'-phosphate + Diphosphate (R03531, EC 3.6.1.66). Catalysed by XTP/dITP diphosphohydrolase: AFULGI_00025300.
* 2'-Deoxyinosine 5'-phosphate => Deoxyinosine. 2'-Deoxyinosine 5'-phosphate + H2O <=> Deoxyinosine + Orthophosphate (R12958, EC 3.1.3.5). Catalysed by 5'/3'-nucleotidase: AFULGI_00010320.
* XTP => XDP. XTP + H2O <=> XDP + Orthophosphate (R12589, EC 3.6.1.73). Catalysed by inosine/xanthosine triphosphatase: AFULGI_00009870.
* ITP => IDP. ITP + H2O <=> IDP + Orthophosphate (R00719, EC 3.6.1.73). Catalysed by inosine/xanthosine triphosphatase: AFULGI_00009870.
* IDP <=> ITP. ATP + IDP <=> ADP + ITP (R00722, EC 2.7.4.6). Catalysed by nucleoside-diphosphate kinase: AFULGI_00008480.
* dAMP <=> dADP. ATP + dAMP <=> ADP + dADP (R01547, EC 2.7.4.3). Catalysed by adenylate kinase: AFULGI_00007560; adenylate kinase: AFULGI_00022650.
* dAMP => Deoxyadenosine. dAMP + H2O <=> Deoxyadenosine + Orthophosphate (R02088, EC 3.1.3.5). Catalysed by 5'/3'-nucleotidase: AFULGI_00010320.

## Modules complete in this genome
* Adenine ribonucleotide biosynthesis, IMP => ADP,ATP (M00049)
* Pyrimidine ribonucleotide biosynthesis, UMP => UDP/UTP,CDP/CTP (M00052)
